One subsystem of BiGGr 562_47724, a genome-scale metabolic model of Escherichia coli (genome 562.47724): 12 reactions and 21 genes.
The model file names no subsystems; reactions are grouped by the subsystem or pathway that their identifiers have in BiGG, VMH, KEGG or MetaCyc, so a group may be only a fragment of its pathway.

1. fumarate reductase, EC 1.3.99.1
   2-demethylmenaquinol-8 + fumarate(2-) -> 2-demethylmenaquinone-8 + succinate(2-)  (cytosol)
   Genes: AGOBELDC_03451 and AGOBELDC_03450 and AGOBELDC_03452 and AGOBELDC_03453

2. succinyl-CoA synthetase (ADP-forming), EC 6.2.1.5
   ATP(4-) + coenzyme A(4-) + succinate(2-) <-> ADP(3-) + phosphate + succinyl-CoA(5-)  (cytosol)
   Genes: AGOBELDC_04473 and AGOBELDC_04472
   Rhea 17661

3. fumarase, EC 4.2.1.2
   fumarate(2-) + H2O <-> (S)-malate(2-)  (cytosol)
   Genes: AGOBELDC_00715 or AGOBELDC_03409 or AGOBELDC_00714
   Rhea 12460

4. Malate dehydrogenase (menaquinone 8 as acceptor)
   (S)-malate(2-) + menaquinone-8 -> menaquinol-8 + oxaloacetate(2-)  (cytosol)
   Genes: AGOBELDC_01466
   Rhea 29087

5. fumarate reductase
   fumarate(2-) + menaquinol-8 -> menaquinone-8 + succinate(2-)  (cytosol)
   Genes: AGOBELDC_03451 and AGOBELDC_03450 and AGOBELDC_03452 and AGOBELDC_03453
   Rhea 29215

6. citrate synthase, EC 2.3.3.1, 2.3.3.16, 2.3.3.3
   acetyl-CoA(4-) + H2O + oxaloacetate(2-) -> citrate(3-) + coenzyme A(4-) + hydron  (cytosol)
   Genes: AGOBELDC_04464
   Rhea 16845

7. Citrate lyase, EC 4.1.3.6
   citrate(3-) -> acetate + oxaloacetate(2-)  (cytosol)
   Genes: AGOBELDC_04360 and AGOBELDC_04363 and AGOBELDC_04362 and AGOBELDC_04361
   Rhea 10760

8. 2-Oxogluterate dehydrogenase, EC 1.2.1.52, 1.2.4.2, 1.8.1.4
   2-oxoglutarate(2-) + coenzyme A(4-) + NAD(1-) -> CO2 + NADH(2-) + succinyl-CoA(5-)  (cytosol)
   Genes: AGOBELDC_04471 and AGOBELDC_03881 and AGOBELDC_04470
   Rhea 27786

9. Malate dehydrogenase (ubiquinone 8 as acceptor)
   (S)-malate(2-) + ubiquinone-8 -> oxaloacetate(2-) + ubiquinol-8  (cytosol)
   Genes: AGOBELDC_01466
   Rhea 29083

10. malate oxidase, EC 1.1.5.4
   (S)-malate(2-) + dioxygen -> hydrogen peroxide + oxaloacetate(2-)  (cytosol)

11. aconitase (half-reaction B, Isocitrate hydro-lyase), EC 4.2.1.3
   cis-aconitate(3-) + H2O <-> isocitrate(3-)  (cytosol)
   Genes: AGOBELDC_03883 or AGOBELDC_00499

12. isocitrate dehydrogenase (NADP), EC 1.1.1.42
   isocitrate(3-) + NADP(3-) <-> 2-oxoglutarate(2-) + CO2 + NADPH(4-)  (cytosol)
   Genes: AGOBELDC_00336

Subsystem: Citric Acid Cycle